Organism: Drosophila melanogaster
Category: Metabolite Pathway / Metabolic

Description:
Phosphatidylcholines (PC) are a class of phospholipids that incorporate a phosphocholine headgroup into a diacylglycerol backbone. They are the most abundant phospholipid in eukaryotic cell membranes and has both structural and signalling roles. In eukaryotes, there exist two phosphatidylcholine biosynthesis pathways: the Kennedy pathway and the methylation pathway. The Kennedy pathway begins with the direct phosphorylation of free choline into phosphocholine followed by conversion into CDP-choline and subsequently phosphatidylcholine. It is the major synthesis route in animals. In the visualization, all enzymes that are dark green in colour are membrane-localized. The first reaction of the Kennedy pathway involves the cytosol-localized enzyme choline/ethanolamine kinase catalyzing the conversion of choline into phosphocholine. Second, choline-phosphate cytidylyltransferase, localized to the endoplasmic reticulum membrane, catalyzes the conversion of phosphocholine to CDP-choline. Last, choline/ethanolaminephosphotransferase catalyzes phosphatidylcholine biosynthesis from CDP-choline. A parallel Kennedy pathway forms phosphatidylethanolamine from ethanolamine. Phosphatidylethanolamines (PE) are a class of phospholipids that incorporate a phosphoric acid headgroup into a diacylglycerol backbone. They are the second most abundant phospholipid in eukaryotic cell membranes, and contrary to phosphatidylcholine, they are concentrated with phosphatidylserine in the cell membrane's inner leaflet. Phosphatidylethanolamine is also synthesized from phosphatidylserine at the mitochondrial inner membrane by phosphatidylserine decarboxylase. Phosphatidylserine, itself, is synthesized using a base-exchange reaction with phosphatidylcholine. This reaction is catalyzed by phosphatidylserine synthase which is located in the endoplasmic reticulum membrane.

Proteins:
CG4825, isoform A (Pss, Q9VPD3); Ethanolamine kinase (eas, P54352); CG2201, isoform E (CG2201, Q2PDP3); Phosphatidylserine decarboxylase proenzyme, mitochondrial (Pisd, Q9VCE0); CTP:phosphocholine cytidylyltransferase 1, isoform A (Pcyt1, Q7K4C7); Phosphoethanolamine cytidylyltransferase, isoform D (Pect, Q86PD6); Bb in a boxcar, isoform B (bbc, A1Z9E0)

Metabolites:
Adenosine diphosphate; Adenosine triphosphate; CDP-Choline; CDP-Ethanolamine; Carbon dioxide; Choline; Cytidine monophosphate; Cytidine triphosphate; DG(15:0/16:0/0:0); Ethanolamine; Hydrogen Ion; L-Serine; O-Phosphoethanolamine; PC(15:0/16:0); PE(15:0/16:0); PS(15:0/16:0); Phosphorylcholine; Pyrophosphate

Reactions and transport:
1. Ethanolamine + Adenosine triphosphate => Adenosine diphosphate + Hydrogen Ion + O-Phosphoethanolamine; enzyme: Ethanolamine kinase (eas)
2. Cytidine triphosphate + O-Phosphoethanolamine => CDP-Ethanolamine + Pyrophosphate; enzyme: Phosphoethanolamine cytidylyltransferase, isoform D (Pect); EC 2.7.7.14
3. CDP-Ethanolamine + DG(15:0/16:0/0:0) => Cytidine monophosphate + PE(15:0/16:0); enzyme: Bb in a boxcar, isoform B (bbc)
4. Transport: PE(15:0/16:0) [Endoplasmic Reticulum Membrane] => PE(15:0/16:0) [Mitochondrial Inner Membrane]
5. Transport: PS(15:0/16:0) [Endoplasmic Reticulum Membrane] => PS(15:0/16:0) [Mitochondrial Inner Membrane]
6. PS(15:0/16:0) => Carbon dioxide + PE(15:0/16:0); enzyme: Phosphatidylserine decarboxylase proenzyme, mitochondrial (Pisd)
7. Choline + Adenosine triphosphate => Adenosine diphosphate + Phosphorylcholine; enzyme: CG2201, isoform E (CG2201)
8. Cytidine triphosphate + Phosphorylcholine => CDP-Choline + Pyrophosphate; enzyme: CTP:phosphocholine cytidylyltransferase 1, isoform A (Pcyt1); EC 2.7.7.15
9. DG(15:0/16:0/0:0) + CDP-Choline => Cytidine monophosphate + Hydrogen Ion + PC(15:0/16:0); enzyme: Bb in a boxcar, isoform B (bbc)
10. L-Serine + PC(15:0/16:0) => Choline + PS(15:0/16:0); enzyme: CG4825, isoform A (Pss); EC 2.7.8.-

References:
PMID 21676256, PMID 10731132, PMID 12537568, PMID 12537572, PMID 7923374

Pathway: Phosphatidylcholine/Phosphatidylethanolamine Biosynthesis PC(15:0/16:0) | PE(15:0/16:0) (SMP0100302, PW101330)